One subsystem of AGORA2 Streptococcus pneumoniae GA62331, a genome-scale metabolic model of Streptococcus pneumoniae GA62331, version 2.01: 4 reactions and 5 genes.

1. 4-Hydroxy-L-threonine synthase, EC 4.2.3.1
   H2O + O-Phospho-4-hydroxy-L-threonine => 4-Hydroxy-L-threonine + phosphate  (cytosol)
   Genes: CN35_RS13540

2. Erythrose 4-phosphate dehydrogenase, EC 1.2.1.72
   D-Erythrose 4-phosphate + H2O + NAD+ <=> 4-Phospho-D-erythronate + 2 H+ + NADH  (cytosol)
   Genes: 1131630.3.2068.peg

3. Pyridoxine biosynthesis glutamine amidotransferase, EC 2.4.2.-
   Glyceraldehyde 3-phosphate + L-glutamine + D-ribulose 5-phosphate(2-) => L-glutamate + 3 H2O + H+ + phosphate + Pyridoxal 5-phosphate  (cytosol)
   Genes: CN35_RS10205 or CN35_RS10210

4. Pyridoxal Kinase, EC 2.7.1.35
   ATP + Pyridoxal => ADP + H+ + Pyridoxal 5-phosphate  (cytosol)
   Genes: 1131630.3.1660_12.peg

Subsystem: Vitamin B6 metabolism